Glyoxylate and dicarboxylate metabolism in an organism or community that the file does not name
Subsystem of 12633 (SBRG/Pseudomonas_putida_GEMs), a genome-scale metabolic model of an organism or community that the file does not name. It holds 5 reactions and 5 genes.
The model file names no subsystems; reactions are grouped by the subsystem or pathway that their identifiers have in BiGG, VMH, KEGG or MetaCyc, so a group may be only a fragment of its pathway.

1. Glycolate oxidase (GLYCTO1), EC 1.1.3.15
   Glycolate + O2 -> Glyoxylate + Hydrogen peroxide  (cytosol)
   Genes: PP_3745 and PP_3746 and PP_3747

2. glyoxylate oxidase (GLXO3r), EC 1.2.3.5
   Glyoxylate + H2O + O2 -> Hydrogen peroxide + H+ + Oxalate  (cytosol)

3. glycine oxidase (GLYO1), EC 1.4.3.19, 1.4.3.3
   Glycine + H2O + O2 -> Glyoxylate + Hydrogen peroxide + Ammonium  (cytosol)
   Genes: PP_0612

4. Tartrate dehydrogenase (TARTRDH2), EC 1.1.1.93
   NAD+ + Meso Tartaric acid <-> H+ + NADH + Oxaloglycolate  (cytosol)
   Genes: ycsA
   Rhea 16460, 16458; KEGG R02545; MetaNetX MNXR104721

5. Tartrate dehydrogenase (TARTRDH), EC 1.1.1.93
   NAD+ + L-tartrate <-> H+ + NADH + Oxaloglycolate  (cytosol)
   Genes: ycsA
   Rhea 15211, 15210; KEGG R06180; MetaNetX MNXR104720

Genes: PP_3745, PP_3746, PP_3747, PP_0612, ycsA